adenosine deoxyribonucleotides de novo biosynthesis II in an organism or community that the file does not name
Subsystem of output_pathwaytools_CFT073 (PaulineGHG/aucomana), a genome-scale metabolic model of an organism or community that the file does not name. It holds 4 reactions and 6 genes.

1. ADP reductase
   ADP + a reduced thioredoxin -> dADP + an oxidized thioredoxin + H2O  (cytosol)
   Genes: (c3229) or (c2776) or (c3228) or (c2777)

2. Nucleoside diphosphate kinase
   dADP + ATP -> dATP + ADP  (cytosol)
   Genes: c3041

3. Anaerobic ribonucleoside-triphosphate reductase
   formate + ATP + H+ -> CO2 + dATP + H2O  (cytosol)
   Genes: c5337

4. Ribonucleoside-diphosphate reductase 1
   ADP + a reduced NrdH glutaredoxin-like protein -> dADP + an oxidized NrdH glutaredoxin-like protein + H2O  (cytosol)
   Genes: (c3229) or (c2776) or (c3228) or (c2777)

Genes: c3229, c2776, c3228, c2777, c3041, c5337